Aminoacyl-tRNA biosynthesis in [Firmicutes] bacterium CAG:313 (metagenomic species pangenome msp_0821)
Subsystem of Gut microbiome atlas model msp_0821, a genome-scale metabolic model of [Firmicutes] bacterium CAG:313 (metagenomic species pangenome msp_0821). It holds 18 reactions.
The model file names no subsystems; reactions are grouped by the subsystem or pathway that their identifiers have in BiGG, VMH, KEGG or MetaCyc, so a group may be only a fragment of its pathway.

- ATP + H+ + L-Tyrosine + tRNA(Tyr) → PPi + AMP + L-Tyrosyl-tRNA(Tyr) in the cytosol. L-Tyrosine:tRNA(Tyr) ligase (AMP-forming) (EC 6.1.1.1), no gene assigned.
- ATP + L-Alanine + H+ + tRNA(Ala) → PPi + AMP + L-Alanyl-tRNA in the cytosol. L-Alanine:tRNA(Ala) ligase (AMP-forming) (EC 6.1.1.7), no gene assigned.
- ATP + L-Arginine + H+ + tRNA(Arg) → PPi + AMP + L-Arginyl-tRNA in the cytosol. L-Arginine:tRNA(Arg) ligase (AMP-forming) (EC 6.1.1.19), no gene assigned.
- ATP + H+ + L-Asparagine + tRNA(Asn) → PPi + AMP + Asn-tRNA(Asn) in the cytosol. L-Asparagine:tRNA(Asn) ligase (AMP-forming) (EC 6.1.1.22), no gene assigned.
- ATP + H+ + L-Cysteine + tRNA(Cys) → PPi + AMP + L-Cysteinyl-tRNA(Cys) in the cytosol. L-Cysteine:tRNA(Cys) ligase (AMP-forming) (EC 6.1.1.16), no gene assigned.
- ATP + L-Glutamine + H+ + tRNA(Gln) → PPi + AMP + Gln-tRNA(Gln) in the cytosol. L-Glutamine:tRNA(Gln) ligase (AMP-forming) (EC 6.1.1.18), no gene assigned.
- ATP + Glycine + H+ + tRNA(Gly) → PPi + AMP + Glycyl-tRNA(Gly) in the cytosol. Glycine:tRNA(Gly) ligase (AMP-forming) (EC 6.1.1.14), no gene assigned.
- ATP + H+ + L-Histidine + tRNA(His) → PPi + AMP + L-Histidyl-tRNA(His) in the cytosol. L-Histidine:tRNA(His) ligase (AMP-forming) (EC 6.1.1.21), no gene assigned.
- ATP + H+ + L-Isoleucine + tRNA(Ile) → PPi + AMP + L-Isoleucyl-tRNA(Ile) in the cytosol. L-Isoleucine:tRNA(Ile) ligase (AMP-forming) (EC 6.1.1.5), no gene assigned.
- ATP + H+ + L-Leucine + tRNA(Leu) → PPi + AMP + L-Leucyl-tRNA in the cytosol. L-Leucine:tRNA(Leu) ligase (AMP-forming) (EC 6.1.1.4), no gene assigned.
- ATP + L-Methionine + H+ + tRNA(Met) → PPi + AMP + L-Methionyl-tRNA in the cytosol. L-Methionine:tRNAMet ligase (AMP-forming) (EC 6.1.1.10), no gene assigned.
- ATP + L-Phenylalanine + H+ + tRNA(Phe) → PPi + AMP + L-Phenylalanyl-tRNA(Phe) in the cytosol. L-Phenylalanine:tRNA(Ala) ligase (AMP-forming) (EC 6.1.1.20), no gene assigned.
- ATP + H+ + L-Proline + tRNA(Pro) → PPi + AMP + L-Prolyl-tRNA(Pro) in the cytosol. L-Proline:tRNA(Pro) ligase (AMP-forming) (EC 6.1.1.15), no gene assigned.
- ATP + L-Serine + tRNA(Ser) → PPi + AMP + L-Seryl-tRNA(Ser) in the cytosol. L-Serine:tRNA(Ser) ligase (AMP-forming) (EC 6.1.1.11), no gene assigned.
- ATP + L-Threonine + tRNA(Thr) → PPi + AMP + L-Threonyl-tRNA(Thr) in the cytosol. L-Threonine:tRNA(Thr) ligase (AMP-forming) (EC 6.1.1.3), no gene assigned.
- ATP + L-Tryptophan + H+ + tRNA(Trp) → PPi + AMP + L-Tryptophanyl-tRNA(Trp) in the cytosol. L-Tryptophan -tRNA(Trp) ligase (AMP-forming) (EC 6.1.1.2), no gene assigned.
- ATP + H+ + L-Valine + tRNA(Val) → PPi + AMP + L-Valyl-tRNA(Val) in the cytosol. L-Valine:tRNAVal ligase (AMP-forming) (EC 6.1.1.9), no gene assigned.
- ATP + L-Aspartate + H+ + tRNA(Asp) → PPi + AMP + L-Aspartyl-tRNA(Asp) in the cytosol. L-Aspartate:tRNA(Asp) ligase (AMP-forming) (EC 6.1.1.12, 6.1.1.23), no gene assigned.